Carbon fixation in photosynthetic organisms - Pseudomonas putida BIRD-1
KEGG pathway ppb00710
Organism: Pseudomonas putida BIRD-1 (Prokaryotes > Bacteria > other Gammaproteobacteria > Pseudomonas)
Projected from a reference pathway through KEGG orthologs, so not all of it need apply to this organism.
Class: Metabolism > Energy metabolism

[CAM (Crassulacean acid metabolism), dark (module M00168, complete in this genome)]
Step 1: Phosphoenolpyruvate + CO2 => Oxaloacetate. Orthophosphate + Oxaloacetate <=> H2O + Phosphoenolpyruvate + CO2 (R00345, EC 4.1.1.31). Catalysed by phosphoenolpyruvate carboxylase: PPUBIRD1_4054.
Step 2: Oxaloacetate => (S)-Malate. (S)-Malate + NAD+ <=> Oxaloacetate + NADH + H+ (R00342, EC 1.1.1.37). Catalysed by malate dehydrogenase: PPUBIRD1_0698.

[Reductive pentose phosphate cycle (Calvin cycle) (module M00165, partly present)]
Step 1: CO2 + D-Ribulose 1,5-bisphosphate => 3-Phospho-D-glycerate. Reaction R00024. No gene is listed for this step.
Step 2: 3-Phospho-D-glycerate => 3-Phospho-D-glyceroyl phosphate. ATP + 3-Phospho-D-glycerate <=> ADP + 3-Phospho-D-glyceroyl phosphate (R01512, EC 2.7.2.3). Catalysed by phosphoglycerate kinase: pgk (PPUBIRD1_4747).
Step 3: 3-Phospho-D-glyceroyl phosphate => D-Glyceraldehyde 3-phosphate. D-Glyceraldehyde 3-phosphate + Orthophosphate + NAD+ <=> 3-Phospho-D-glyceroyl phosphate + NADH + H+ (R01061, EC 1.2.1.12). Catalysed by glyceraldehyde 3-phosphate dehydrogenase (phosphorylating): gap_2 (PPUBIRD1_3505), gap (PPUBIRD1_1059).
Step 4: D-Glyceraldehyde 3-phosphate <=> Glycerone phosphate (R01015, EC 5.3.1.1). Catalysed by triosephosphate isomerase (TIM): tpiA (PPUBIRD1_4417).
Step 5: D-Glyceraldehyde 3-phosphate + Glycerone phosphate => D-Fructose 1,6-bisphosphate. D-Fructose 1,6-bisphosphate <=> Glycerone phosphate + D-Glyceraldehyde 3-phosphate (R01068, EC 4.1.2.13). Catalysed by fructose-bisphosphate aldolase, class II: fda (PPUBIRD1_4744).
Step 6: D-Fructose 1,6-bisphosphate => D-Fructose 6-phosphate. D-Fructose 1,6-bisphosphate + H2O <=> D-Fructose 6-phosphate + Orthophosphate (R00762, EC 3.1.3.11). Catalysed by fructose-1,6-bisphosphatase I: fbp (PPUBIRD1_4829).
Step 7: D-Fructose 6-phosphate + D-Glyceraldehyde 3-phosphate <=> D-Erythrose 4-phosphate + D-Xylulose 5-phosphate (R01067, EC 2.2.1.1). Catalysed by transketolase: tktA (PPUBIRD1_4749), PPUBIRD1_0037, PPUBIRD1_0038.
Step 8: D-Erythrose 4-phosphate + Glycerone phosphate => Sedoheptulose 1,7-bisphosphate. Sedoheptulose 1,7-bisphosphate <=> Glycerone phosphate + D-Erythrose 4-phosphate (R01829, EC 4.1.2.13). Catalysed by fructose-bisphosphate aldolase, class II: fda.
Step 9: From the product of step 7: D-Erythrose 4-phosphate + D-Fructose 6-phosphate => Sedoheptulose 7-phosphate + D-Glyceraldehyde 3-phosphate. Sedoheptulose 7-phosphate + D-Glyceraldehyde 3-phosphate <=> D-Erythrose 4-phosphate + D-Fructose 6-phosphate (R08575, EC 2.2.1.2). Catalysed by transaldolase: PPUBIRD1_3486.
Step 10: From the product of step 8: Sedoheptulose 1,7-bisphosphate => Sedoheptulose 7-phosphate. Reaction R01845. No gene is listed for this step.
Step 11: Sedoheptulose 7-phosphate + D-Glyceraldehyde 3-phosphate <=> D-Ribose 5-phosphate + D-Xylulose 5-phosphate (R01641, EC 2.2.1.1). Catalysed by transketolase: tktA, PPUBIRD1_0037, PPUBIRD1_0038.
Step 12: D-Ribose 5-phosphate <=> D-Ribulose 5-phosphate (R01056, EC 5.3.1.6). Catalysed by ribose 5-phosphate isomerase A: rpiA (PPUBIRD1_4941).
Step 13: From the product of step 11: D-Xylulose 5-phosphate => D-Ribulose 5-phosphate. D-Ribulose 5-phosphate <=> D-Xylulose 5-phosphate (R01529, EC 5.1.3.1). Catalysed by ribulose-phosphate 3-epimerase: rpe (PPUBIRD1_0453).
Step 14: D-Ribulose 5-phosphate => D-Ribulose 1,5-bisphosphate. Reaction R01523. No gene is listed for this step.

[Further reactions]
- Oxaloacetate => Phosphoenolpyruvate. ATP + Oxaloacetate <=> ADP + Phosphoenolpyruvate + CO2 (R00341, EC 4.1.1.49). Catalysed by phosphoenolpyruvate carboxykinase (ATP): pckA (PPUBIRD1_0280).
- (S)-Malate <=> Pyruvate + CO2. (S)-Malate + NADP+ <=> Pyruvate + CO2 + NADPH + H+ (R00216, EC 1.1.1.40). Catalysed by malate dehydrogenase (oxaloacetate-decarboxylating)(NADP+): maeB (PPUBIRD1_4874).

[Modules complete in this genome]
- CAM (Crassulacean acid metabolism), dark (M00168)
